Glycerophospholipid metabolism in Flavobacterium sp.
Subsystem of Flavobacterium_sp__S21_bc17__testmultiplegenomes_RAST_fbamodel_SEED_model (TheMEMOLab/SalmonMicrobialGenomeAtlas_SMGA), a genome-scale metabolic model of Flavobacterium sp.. It holds 4 reactions and 3 genes.
The model file names no subsystems; reactions are grouped by the subsystem or pathway that their identifiers have in BiGG, VMH, KEGG or MetaCyc, so a group may be only a fragment of its pathway.

1. sn-Glycero-3-phosphocholine glycerophosphohydrolase (rxn00758_c0), EC 3.1.4.2, 3.1.4.46
   H2O + Glycerophosphocholine → H+ + Glycerol-3-phosphate + Choline  (cytosol_0)
   Genes: Flavobacterium_sp._S21_bc17__testmultiplegenomes.RAST.CDS.676 or Flavobacterium_sp._S21_bc17__testmultiplegenomes.RAST.CDS.182

2. sn-Glycerol-3-phosphate:NADP+ 2-oxidoreductase (rxn00612_c0), EC 1.1.1.94
   NADP + Glycerol-3-phosphate ⇌ NADPH + H+ + Glycerone-phosphate  (cytosol_0)
   Genes: Flavobacterium_sp._S21_bc17__testmultiplegenomes.RAST.CDS.3580

3. sn-Glycerol-3-phosphate:NAD+ 2-oxidoreductase (rxn00611_c0), EC 1.1.1.8, 1.1.1.94
   NAD + Glycerol-3-phosphate ⇌ NADH + H+ + Glycerone-phosphate  (cytosol_0)
   Genes: Flavobacterium_sp._S21_bc17__testmultiplegenomes.RAST.CDS.3580

4. sn-Glycero-3-phosphoethanolamine glycerophosphohydrolase (rxn01073_c0), EC 3.1.4.2, 3.1.4.46
   H2O + Glycerophosphoethanolamine → H+ + Glycerol-3-phosphate + Aminoethanol  (cytosol_0)
   Genes: Flavobacterium_sp._S21_bc17__testmultiplegenomes.RAST.CDS.676 or Flavobacterium_sp._S21_bc17__testmultiplegenomes.RAST.CDS.182

Genes: Flavobacterium_sp._S21_bc17__testmultiplegenomes.RAST.CDS.3580, Flavobacterium_sp._S21_bc17__testmultiplegenomes.RAST.CDS.676, Flavobacterium_sp._S21_bc17__testmultiplegenomes.RAST.CDS.182